Cardiolipin Biosynthesis CL(i-14:0/a-15:0/i-22:0/i-17:0) (SMP0061454, PW062406)

Organism: Homo sapiens
Category: Disease

Summary
Cardiolipin (CL) is an important component of the inner mitochondrial membrane where it constitutes about 20% of the total lipid composition. It is essential for the optimal function of numerous enzymes that are involved in mitochondrial energy metabolism. (Wikipedia) Cardiolipin biosynthesis occurs mainly in the mitochondria, but there also exists an alternative synthesis route for CDP-diacylglycerol that takes place in the endoplasmic reticulum. This second route may supplement this pathway. All membrane-localized enzymes are coloured dark green in the image. First, dihydroxyacetone phosphate (or glycerone phosphate) from glycolysis is used by the cytosolic enzyme glycerol-3-phosphate dehydrogenase [NAD(+)] to synthesize sn-glycerol 3-phosphate. Second, the mitochondrial outer membrane enzyme glycerol-3-phosphate acyltransferase esterifies an acyl-group to the sn-1 position of sn-glycerol 3-phosphate to form 1-acyl-sn-glycerol 3-phosphate (lysophosphatidic acid or LPA). Third, the enzyme 1-acyl-sn-glycerol-3-phosphate acyltransferase converts LPA into phosphatidic acid (PA or 1,2-diacyl-sn-glycerol 3-phosphate) by esterifying an acyl-group to the sn-2 position of the glycerol backbone. PA is then transferred to the inner mitochondrial membrane to continue cardiolipin synthesis. Fourth, magnesium-dependent phosphatidate cytidylyltransferase catalyzes the conversion of PA into CDP-diacylglycerol. Fifth, CDP-diacylglycerol--glycerol-3-phosphate 3-phosphatidyltransferase synthesizes phosphatidylglycerophosphate (PGP). Sixth, phosphatidylglycerophosphatase and protein-tyrosine phosphatase dephosphorylates PGP to form phosphatidylglycerol (PG). Last, cardiolipin synthase catalyzes the synthesis of cardiolipin by transferring a phosphatidyl group from a second CDP-diacylglycerol to PG. It requires a divalent metal cation cofactor. Newly synthesized cardiolipins undergo remodeling, a process carried out by the enzyme tafazzin. A mutated tafazzin gene disrupts this post-synthetic remodeling and causes Barth syndrome (BTHS), an X-linked human disease (PMID: 16973164). BTHS patients seem to lack acyl specificity and consequently, many potential cardiolipin species can exist (PMID: 16226238).

Proteins
Phosphatidate cytidylyltransferase 2 (CDS2, O95674); Cardiolipin synthase (CRLS1, Q9UJA2); CDP-diacylglycerol--glycerol-3-phosphate 3-phosphatidyltransferase, mitochondrial (PGS1, Q32NB8); Glycerol-3-phosphate acyltransferase 1, mitochondrial (GPAM, Q9HCL2); Glycerol-3-phosphate dehydrogenase [NAD(+)], cytoplasmic (GPD1, P21695); Phosphatidylglycerophosphatase and protein-tyrosine phosphatase 1 (PTPMT1, Q8WUK0); 1-acyl-sn-glycerol-3-phosphate acyltransferase epsilon (AGPAT5, Q9NUQ2)

Metabolites
Anteisopentadecanoyl-CoA; CDP-DG(i-14:0/a-15:0); CDP-DG(i-22:0/i-17:0); CL(i-14:0/a-15:0/i-22:0/i-17:0); Coenzyme A; Cytidine monophosphate; Cytidine triphosphate; Dihydroxyacetone phosphate; Glycerol 3-phosphate; Hydrogen Ion; Isotetradecanoyl-CoA; LPA(i-14:0/0:0); NAD; NADH; PA(i-14:0/a-15:0); PG(i-14:0/a-15:0); PGP(i-14:0/a-15:0); Phosphate; Pyrophosphate; Water

Reactions
1. NADH + Dihydroxyacetone phosphate + Hydrogen Ion => NAD + Glycerol 3-phosphate; enzyme: Glycerol-3-phosphate dehydrogenase [NAD(+)], cytoplasmic (GPD1)
2. Isotetradecanoyl-CoA + Glycerol 3-phosphate => Coenzyme A + LPA(i-14:0/0:0); enzyme: Glycerol-3-phosphate acyltransferase 1, mitochondrial (GPAM)
3. LPA(i-14:0/0:0) + Anteisopentadecanoyl-CoA => Coenzyme A + PA(i-14:0/a-15:0); enzyme: 1-acyl-sn-glycerol-3-phosphate acyltransferase epsilon (AGPAT5)
4. Cytidine triphosphate + PA(i-14:0/a-15:0) => CDP-DG(i-14:0/a-15:0) + Pyrophosphate; enzyme: Phosphatidate cytidylyltransferase 2 (CDS2); EC 2.7.7.41
5. CDP-DG(i-14:0/a-15:0) + Glycerol 3-phosphate => Cytidine monophosphate + PGP(i-14:0/a-15:0); enzyme: CDP-diacylglycerol--glycerol-3-phosphate 3-phosphatidyltransferase, mitochondrial (PGS1); EC 2.7.8.5
6. Water + PGP(i-14:0/a-15:0) => PG(i-14:0/a-15:0) + Phosphate; enzyme: Phosphatidylglycerophosphatase and protein-tyrosine phosphatase 1 (PTPMT1)
7. CDP-DG(i-22:0/i-17:0) + PG(i-14:0/a-15:0) => Cytidine monophosphate + CL(i-14:0/a-15:0/i-22:0/i-17:0); enzyme: Cardiolipin synthase (CRLS1)

Linked pathways
Glycolysis via Dihydroxyacetone phosphate

References
PMID 16678169, PMID 21173190, PMID 22409430, PMID 18238778, PMID 16460752, PMID 24549054, PMID 7772607, PMID 14702039, PMID 17974005